Boundary Conditions - Misc in Homo sapiens
Subsystem of S1SBMLmodel (Benjamin-Reyes-S/Constraint_Based_Models_statistics-comparison), a genome-scale metabolic model of Homo sapiens. It holds 19 reactions and 13 genes.

reaction | equation | compartment | EC | gene rule | PMID
r0899 Beta-alanine | beta-Alanine [cytosol] → beta-Alanine [external] | several | - | - | - Closed in the default model.
FE2t iron (II) transport | Fe2 [external] ⇌ Fe2 [cytosol] | several | - | SLC11A1 or SLC11A2 or SLC40A1 | -
H2Ot H2O transport via diffusion | H2O [external] ⇌ H2O [cytosol] | several | - | AQP6 or SLC5A1 or AQP8 or AQP10 or AQP5 or AQP7 or AQP3 or AQP2 or AQP4 or AQP1 | -
Hct MitoCore Proton escape - cytosolic | H [external] ⇌ H [cytosol] | several | - | - | -
Hmt MitoCore Proton escape - mitochondrial | H [external] ⇌ H [mitochondrion] | several | - | - | -
SO3t MitoCore Sulfite | Sulfite [external] ⇌ Sulfite [cytosol] | several | - | - | -
TSULt MitoCore Thiosulfate | Thiosulfate [external] ⇌ Thiosulfate [cytosol] | several | - | - | -
r0940 hydrogen sulfide | Hydrogen sulfide [cytosol] ⇌ Hydrogen sulfide [external] | several | - | - | -
CYANt Cyanide transport via diffusion (extracellular to cytosol) | Cyanide ion [external] ⇌ Cyanide ion [cytosol] | several | - | - | -
TCYNTt Thiocyanate | Thiocyanate [cytosol] ⇌ Thiocyanate [external] | several | - | - | -
r1423 Phosphate facilitated diffusion | Orthophosphate [cytosol] ⇌ Orthophosphate [external] | several | - | - | -
FORt MitoCore Formate | Formate [cytosol] → Formate [external] | several | - | - | -
FOLt MitoCore Folate | Folate [external] → Folate [cytosol] | several | - | - | -
NADHt MitoCore NADH pool | NADH [external] → NADH [cytosol] | several | - | - | - Closed in the default model.
NADt MitoCore NAD+ pool | NAD [external] → NAD [cytosol] | several | - | - | - Closed in the default model.
NADHtm MitoCore NADH pool mitochondrial | NADH [external] → NADH [mitochondrion] | several | - | - | - Closed in the default model.
NADtm MitoCore NAD+ pool mitochondrial | NAD [external] → NAD [mitochondrion] | several | - | - | - Closed in the default model.
COt CO transporter via diffusion | CO [cytosol] ⇌ CO [external] | several | - | - | -
NOt NO transport (diffusion) | Nitric oxide [external] ⇌ Nitric oxide [cytosol] | several | - | - | -

Genes: SLC11A1, SLC11A2, SLC40A1, AQP6, SLC5A1, AQP8, AQP10, AQP5, AQP7, AQP3, AQP2, AQP4, AQP1